One subsystem of Path2Models BMID000000141199, a genome-scale metabolic model of Desulfurivibrio alkaliphilus (strain DSM 19089 / UNIQEM U267 / AHT2): 1 reaction and 1 gene.
The model assigns no subsystems; reactions are grouped by the KEGG pathway of their KEGG reaction, so a group may be only a fragment of its pathway. Arrows are two-way because the pipeline did not curate directions.

1. R06891, EC 1.1.1.-
   H(+) + NADH(2-) + 4'-hydroxyacetophenone ⇌ 4-(1-hydroxyethyl)phenol + NAD(+)  (intracellular)
   Genes: DaAHT2_2119

Subsystem: Bisphenol degradation